urea cycle in Nostoc punctiforme
Subsystem of Nostoc-punctiforme (paromita98/RECONSTRUCTION-OF-GENOME-SCALE-METABOLIC-MODEL), a genome-scale metabolic model of Nostoc punctiforme. It holds 5 reactions and 4 genes.

reaction | equation | compartment | EC | gene rule | PMID
Carbon-dioxide:ammonia ligase (ADP-forming,carbamate-phosphorylating) | H2O + CO2 + NH3 + 2 ATP => Phosphate + 3 H+ + 2 ADP + Carbamoylphosphate | cytosol | 6.3.4.16, 2.7.2.5 | NC_010628_1_7167618_7164373 | -
Carbamoyl-phosphate:L-ornithine carbamoyltransferase | Carbamoylphosphate + Ornithine => Phosphate + H+ + Citrulline | cytosol | 2.1.3.3 | NC_010628_1_5574946_5575869 | -
L-Citrulline:L-aspartate ligase (AMP-forming) | ATP + Citrulline + L-Aspartate => PPi + 2 H+ + AMP + L-Argininosuccinate | cytosol | 6.3.4.5 | NC_010628_1_6865381_6864197 | -
2-(Nomega-L-arginino)succinate arginine-lyase (fumarate-forming) | L-Argininosuccinate <=> Fumarate + L-Arginine | cytosol | 4.3.2.1 | NC_010628_1_7203029_7204396 | -
L-Arginine amidinohydrolase | H2O + L-Arginine => Urea + Ornithine | cytosol | 3.5.3.1 | - | -

Genes: NC_010628_1_7167618_7164373, NC_010628_1_7203029_7204396, NC_010628_1_5574946_5575869, NC_010628_1_6865381_6864197